Bile acid metabolism in Lactobacillus animalis KCTC 3501
Subsystem of AGORA 1.03 Lactobacillus animalis KCTC 3501, a genome-scale metabolic model of Lactobacillus animalis KCTC 3501. It holds 4 reactions and 1 gene.

1. Glycochenodeoxycholate hydrolysis by bile salt hydrolase (EC 3.5.1.24)
   glycochenodeoxycholate + H2O → chenodeoxycholate + Glycine + H+  (extracellular space)
   Genes: 930942.3.peg.1757

2. Glycocholate hydrolysis by bile salt hydrolase (EC 3.5.1.24)
   glycocholate + H2O → Cholate + Glycine + H+  (extracellular space)
   Genes: 930942.3.peg.1757

3. Taurochenodeoxycholate hydrolysis by bile salt hydrolase (EC 3.5.1.24, EC 3.5.1.74)
   H2O + taurochenodeoxycholate → chenodeoxycholate + H+ + Taurine  (extracellular space)
   Genes: 930942.3.peg.1757

4. Taurocholate hydrolysis by bile salt hydrolase (EC 3.5.1.24)
   H2O + taurocholate → Cholate + H+ + Taurine  (extracellular space)
   Genes: 930942.3.peg.1757